. (ModelSEED/MicrobiomeNotebooks): Folate biosynthesis
Organism: Bifidobacterium breve DSM 20213 = JCM 1192
13 reactions and 7 genes.
The model file names no subsystems; reactions are grouped by the subsystem or pathway that their identifiers have in BiGG, VMH, KEGG or MetaCyc, so a group may be only a fragment of its pathway.

1. GTP 8,9-hydrolase (rxn00302_c0), EC 3.5.4.16
   H2O + GTP => Formamidopyrimidine nucleoside triphosphate  (cytosol)
   Genes: AMDJJA_07915

2. formamidopyrimidine nucleoside triphosphate amidohydrolase (rxn03419_c0), EC 3.5.4.16
   H2O + Formamidopyrimidine nucleoside triphosphate <=> Formate + H+ + 2,5-Diaminopyrimidine nucleoside triphosphate  (cytosol)
   Genes: AMDJJA_07915

3. 2,5-Diaminopyrimidine nucleoside triphosphate mutase (rxn03421_c0), EC 3.5.4.16
   2,5-Diaminopyrimidine nucleoside triphosphate <=> 2,5-Diamino-6-(5'-triphosphoryl-3',4'-trihydroxy-2'-oxopentyl)- amino-4-oxopyrimidine  (cytosol)
   Genes: AMDJJA_07915

4. 2-Amino-4-hydroxy-6-(erythro-1,2,3-trihydroxypropyl) dihydropteridine triphosphate hydrolase (rxn03174_c0), EC 3.5.4.16
   2,5-Diamino-6-(5'-triphosphoryl-3',4'-trihydroxy-2'-oxopentyl)- amino-4-oxopyrimidine => H2O + 7,8-Dihydroneopterin 3'-triphosphate  (cytosol)
   Genes: AMDJJA_07915 or AMDJJA_03615

5. 2-Amino-4-hydroxy-6-(erythro-1,2,3-trihydroxypropyl) dihydropteridine triphosphate phosphohydrolase (alkaline optimum) (rxn03167_c0), EC 3.1.3.1
   3 H2O + 7,8-Dihydroneopterin 3'-triphosphate => 3 Phosphate + 3 H+ + Dihydroneopterin  (cytosol)

6. 2-amino-4-hydroxy-6-(D-erythro-1,2,3-trihydroxypropyl)-7,8-dihydropteridine glycolaldehyde-lyase (rxn02504_c0), EC 4.1.2.25
   Dihydroneopterin <=> Glycolaldehyde + 6-hydroxymethyl dihydropterin  (cytosol)
   Genes: AMDJJA_07905

7. ATP:2-amino-4-hydroxy-6-hydroxymethyl-7,8-dihydropteridine 6'-pyrophosphotransferase (rxn02503_c0), EC 2.7.6.3
   ATP + 6-hydroxymethyl dihydropterin => AMP + H+ + 2-Amino-4-hydroxy-6-hydroxymethyl-7-8-dihydropteridinediphosphate  (cytosol)
   Genes: AMDJJA_07905

8. 2-amino-4-hydroxy-6-hydroxymethyl-7,8-dihydropteridine-diphosphate:4-aminobenzoate 2-amino-4-hydroxydihydropteridine-6-methenyltransferase (rxn02201_c0), EC 2.5.1.15
   ABEE + 2-Amino-4-hydroxy-6-hydroxymethyl-7-8-dihydropteridinediphosphate => PPi + H+ + Dihydropteroate  (cytosol)
   Genes: AMDJJA_07910 or AMDJJA_07905

9. 2-amino-4-hydroxy-6-hydroxymethyl-7,8-dihydropteridine:4-aminobenzoate 2-amino-4-hydroxydihydropteridine-6-methenyltransferase (rxn02200_c0), EC 2.5.1.15
   ABEE + 6-hydroxymethyl dihydropterin <=> H2O + Dihydropteroate  (cytosol)
   Genes: AMDJJA_07910 or AMDJJA_07905

10. 7,8-dihydropteroate:L-glutamate ligase (ADP-forming) (rxn01603_c0), EC 6.3.2.12, 6.3.2.17
   ATP + L-Glutamate + Dihydropteroate => ADP + Phosphate + H+ + Dihydrofolate  (cytosol)
   Genes: AMDJJA_06390 and AMDJJA_06390

11. chorismate:L-glutamine aminotransferase (rxn01257_c0), EC 2.6.1.85
   L-Glutamine + Chorismate => L-Glutamate + ADC  (cytosol)

12. Tetrahydrofolate:L-glutamate gamma-ligase (ADP-forming) (rxn00689_c0), EC 6.3.2.17
   ATP + L-Glutamate + Tetrahydrofolate => ADP + Phosphate + H+ + THF-L-glutamate  (cytosol)
   Genes: AMDJJA_06390

13. 4-amino-4-deoxychorismate pyruvate-lyase (rxn03841_c0), EC 4.1.3.38
   ADC => Pyruvate + H+ + ABEE  (cytosol)
   Genes: AMDJJA_01230 or AMDJJA_01235

Genes: AMDJJA_07910, AMDJJA_07905, AMDJJA_07915, AMDJJA_03615, AMDJJA_01230, AMDJJA_01235, AMDJJA_06390